A KEGG organism pathway
Organism: Arthrobacter sp. U41 (Prokaryotes > Bacteria > Actinomycetota > Arthrobacter)
Genes are placed on KEGG's reference pathway by orthology. The organism may not use every step.

Reactions
* L-Methionine => S-Adenosyl-L-methionine. Orthophosphate + Diphosphate + S-Adenosyl-L-methionine <=> ATP + L-Methionine + H2O (R00177, EC 2.5.1.6). Catalysed by S-adenosylmethionine synthetase: ASPU41_16870.
* cis-beta-D-Glucosyl-2-hydroxycinnamate => cis-2-Hydroxycinnamate. cis-beta-D-Glucosyl-2-hydroxycinnamate + H2O <=> cis-2-Hydroxycinnamate + D-Glucose (R04998, EC 3.2.1.21). Catalysed by beta-glucosidase: ASPU41_04865; beta-glucosidase: ASPU41_00870.
* 3-Dehydroshikimate => 3,5-Dehydroshikimate. 3-Dehydroshikimate + NADP+ <=> 3,5-Dehydroshikimate + NADPH + H+ (R12885, EC 1.1.1.25). Catalysed by shikimate dehydrogenase: ASPU41_00460.

The pathway described above: Biosynthesis of various plant secondary metabolites - Arthrobacter sp. U41
KEGG pathway aru00999
Class: Metabolism > Biosynthesis of other secondary metabolites
